A KEGG organism pathway
Organism: Massilia oculi (Prokaryotes > Bacteria > Betaproteobacteria > Massilia) (part 2 of 3)
Projected from a reference pathway through KEGG orthologs, so not all of it need apply to this organism.

[Reaction sequence 16 (genes listed for only part of it)]
Step 6: 2-C-Methyl-D-erythritol 2,4-cyclodiphosphate <=> 1-Hydroxy-2-methyl-2-butenyl 4-diphosphate. 2-C-Methyl-D-erythritol 2,4-cyclodiphosphate + 2 Reduced ferredoxin <=> 1-Hydroxy-2-methyl-2-butenyl 4-diphosphate + H2O + 2 Oxidized ferredoxin (R08689, EC 1.17.7.1). Catalysed by (E)-4-hydroxy-3-methylbut-2-enyl-diphosphate synthase: ispG (DIR46_20960). Alternatively: 1-Hydroxy-2-methyl-2-butenyl 4-diphosphate + H2O + Oxidized flavodoxin <=> 2-C-Methyl-D-erythritol 2,4-cyclodiphosphate + Reduced flavodoxin (R10859, EC 1.17.7.3). Catalysed by (E)-4-hydroxy-3-methylbut-2-enyl-diphosphate synthase: ispG.
Step 7: 1-Hydroxy-2-methyl-2-butenyl 4-diphosphate <=> Isopentenyl diphosphate. 1-Hydroxy-2-methyl-2-butenyl 4-diphosphate + 2 Reduced ferredoxin + 2 H+ <=> Isopentenyl diphosphate + 2 Oxidized ferredoxin + H2O (R05884, EC 1.17.7.4). Catalysed by 4-hydroxy-3-methylbut-2-en-1-yl diphosphate reductase: DIR46_18855.
Step 8: Isopentenyl diphosphate <=> Dimethylallyl diphosphate. Reaction R01123. No gene is listed for this step.

[Reaction sequence 17 (genes listed for only part of it)]
Step 1: L-Aspartate <=> 4-Phospho-L-aspartate. Reaction R00480 (DIR46_03395), as in step 1 of reaction sequence 9.
Step 2: 4-Phospho-L-aspartate <=> L-Aspartate 4-semialdehyde. Reaction R02291 (asd), as in step 2 of reaction sequence 9.
Step 3: L-Aspartate 4-semialdehyde <=> (2S,4S)-4-Hydroxy-2,3,4,5-tetrahydrodipicolinate. L-Aspartate 4-semialdehyde + Pyruvate <=> (2S,4S)-4-Hydroxy-2,3,4,5-tetrahydrodipicolinate + H2O (R10147, EC 4.3.3.7). Catalysed by 4-hydroxy-tetrahydrodipicolinate synthase: DIR46_20160.
Step 4: (2S,4S)-4-Hydroxy-2,3,4,5-tetrahydrodipicolinate <=> 2,3,4,5-Tetrahydrodipicolinate. 2,3,4,5-Tetrahydrodipicolinate + NAD+ + H2O <=> (2S,4S)-4-Hydroxy-2,3,4,5-tetrahydrodipicolinate + NADH + H+ (R04198, EC 1.17.1.8). Catalysed by 4-hydroxy-tetrahydrodipicolinate reductase: DIR46_15630. Alternatively: 2,3,4,5-Tetrahydrodipicolinate + NADP+ + H2O <=> (2S,4S)-4-Hydroxy-2,3,4,5-tetrahydrodipicolinate + NADPH + H+ (R04199, EC 1.17.1.8). Catalysed by 4-hydroxy-tetrahydrodipicolinate reductase: DIR46_15630.
Step 5: 2,3,4,5-Tetrahydrodipicolinate <=> LL-2,6-Diaminoheptanedioate. Reaction R07613. No gene is listed for this step.
Step 6: LL-2,6-Diaminoheptanedioate <=> meso-2,6-Diaminoheptanedioate (R02735, EC 5.1.1.7). Catalysed by diaminopimelate epimerase: DIR46_12540.
Step 7: meso-2,6-Diaminoheptanedioate <=> L-Lysine. meso-2,6-Diaminoheptanedioate <=> L-Lysine + CO2 (R00451, EC 4.1.1.20). Catalysed by diaminopimelate decarboxylase: lysA (DIR46_11700), DIR46_13125.

[Reaction sequence 18 (genes listed for only part of it)]
Step 1: Ammonia <=> L-Glutamine. ATP + L-Glutamate + Ammonia <=> ADP + Orthophosphate + L-Glutamine (R00253, EC 6.3.1.2). Catalysed by glutamine synthetase: DIR46_15985.
Step 2: L-Glutamine <=> Carbamoyl phosphate. 2 ATP + L-Glutamine + HCO3- + H2O <=> 2 ADP + Orthophosphate + L-Glutamate + Carbamoyl phosphate (R00575, EC 6.3.5.5). Catalysed by carbamoyl-phosphate synthase large subunit: carB (DIR46_03670); carbamoyl-phosphate synthase small subunit: DIR46_03675.
Step 3: Carbamoyl phosphate <=> L-Citrulline. Carbamoyl phosphate + L-Ornithine <=> Orthophosphate + L-Citrulline (R01398, EC 2.1.3.3). Catalysed by ornithine carbamoyltransferase: argF (DIR46_05200).
Step 4: L-Citrulline <=> N-(L-Arginino)succinate. ATP + L-Citrulline + L-Aspartate <=> AMP + Diphosphate + N-(L-Arginino)succinate (R01954, EC 6.3.4.5). Catalysed by argininosuccinate synthase: DIR46_05205.
Step 5: N-(L-Arginino)succinate <=> L-Arginine. N-(L-Arginino)succinate <=> Fumarate + L-Arginine (R01086, EC 4.3.2.1). Catalysed by argininosuccinate lyase: argH (DIR46_16880).
Step 6: L-Arginine <=> CO2 + Ammonia. Reaction R13308. No gene is listed for this step.

[Reaction sequence 19 (genes listed for only part of it)]
Step 1: L-Valine <=> 3-Methyl-2-oxobutanoic acid. Reaction R01214 (DIR46_04695), as in step 5 of reaction sequence 1.
Step 2: 3-Methyl-2-oxobutanoic acid <=> 2-Dehydropantoate. 5,10-Methylenetetrahydrofolate + 3-Methyl-2-oxobutanoic acid + H2O <=> Tetrahydrofolate + 2-Dehydropantoate (R01226, EC 2.1.2.11). Catalysed by 3-methyl-2-oxobutanoate hydroxymethyltransferase: panB (DIR46_16025).
Step 3: 2-Dehydropantoate <=> (R)-Pantoate. (R)-Pantoate + NADP+ <=> 2-Dehydropantoate + NADPH + H+ (R02472, EC 1.1.1.169). Catalysed by 2-dehydropantoate 2-reductase: DIR46_05930.
Step 4: New starting compound: L-Aspartate <=> beta-Alanine. Reaction R00489. No gene is listed for this step.
Step 5: (R)-Pantoate + beta-Alanine <=> Pantothenate. ATP + (R)-Pantoate + beta-Alanine <=> AMP + Diphosphate + Pantothenate (R02473, EC 6.3.2.1). Catalysed by pantoate--beta-alanine ligase: DIR46_22225.

[Reaction sequence 20 (genes listed for only part of it)]
Step 1: Dimethylallyl diphosphate + Isopentenyl diphosphate <=> Geranyl diphosphate. Dimethylallyl diphosphate + Isopentenyl diphosphate <=> Diphosphate + Geranyl diphosphate (R01658, EC 2.5.1.1). Catalysed by farnesyl diphosphate synthase: DIR46_09500.
Step 2: Geranyl diphosphate + Isopentenyl diphosphate <=> trans,trans-Farnesyl diphosphate. Geranyl diphosphate + Isopentenyl diphosphate <=> Diphosphate + trans,trans-Farnesyl diphosphate (R02003, EC 2.5.1.10). Catalysed by farnesyl diphosphate synthase: DIR46_09500.
Step 3: trans,trans-Farnesyl diphosphate + Isopentenyl diphosphate <=> Geranylgeranyl diphosphate. Reaction R02061. No gene is listed for this step.

[Reaction sequence 21 (genes listed for only part of it)]
Step 1: Lycopene <=> delta-Carotene. Reaction R06963. No gene is listed for this step.
Step 2: delta-Carotene <=> alpha-Carotene (R06962, EC 5.5.1.19). Catalysed by lycopene beta-cyclase: crtY.
Step 3: alpha-Carotene <=> Zeinoxanthin. alpha-Carotene + 2 Reduced ferredoxin + H+ + Oxygen <=> Zeinoxanthin + 2 Oxidized ferredoxin + H2O (R07530, EC 1.14.15.24). Catalysed by beta-carotene 3-hydroxylase: DIR46_08625.
Step 4: Zeinoxanthin <=> Lutein. Reaction R07531. No gene is listed for this step.

[Further reactions]
- 3-Oxo-OPC8-CoA <=> OPC6-CoA. OPC6-CoA + Acetyl-CoA <=> CoA + 3-Oxo-OPC8-CoA (R07891, EC 2.3.1.16). Catalysed by acetyl-CoA acyltransferase: DIR46_11320.
- 3-Oxo-OPC6-CoA <=> OPC4-CoA. OPC4-CoA + Acetyl-CoA <=> CoA + 3-Oxo-OPC6-CoA (R07895, EC 2.3.1.16). Catalysed by acetyl-CoA acyltransferase: DIR46_11320.
- 3-Oxo-OPC4-CoA <=> (+)-7-Isojasmonic acid CoA. (+)-7-Isojasmonic acid CoA + Acetyl-CoA <=> CoA + 3-Oxo-OPC4-CoA (R07899, EC 2.3.1.16). Catalysed by acetyl-CoA acyltransferase: DIR46_11320.
- Acetyl-CoA <=> Acetoacetyl-CoA. 2 Acetyl-CoA <=> CoA + Acetoacetyl-CoA (R00238, EC 2.3.1.16, 2.3.1.9). Catalysed by acetyl-CoA C-acetyltransferase: DIR46_13290, DIR46_14210; acetyl-CoA acyltransferase: DIR46_11320.
- trans-Anhydromevalonate 5-phosphate <=> Isopentenyl phosphate. trans-Anhydromevalonate 5-phosphate <=> Isopentenyl phosphate + CO2 (R12895, EC 4.1.1.126). Catalysed by flavin prenyltransferase: DIR46_14235.
- 2-Phosphoglycolate <=> Glycolate. 2-Phosphoglycolate + H2O <=> Glycolate + Orthophosphate (R01334, EC 3.1.3.18). Catalysed by phosphoglycolate phosphatase: gph (DIR46_10455), DIR46_14835, DIR46_19110.
- Glycolate + Oxygen <=> Glyoxylate + Hydrogen peroxide (R00475, EC 1.1.3.15). Catalysed by glycolate dehydrogenase FAD-linked subunit: DIR46_09480; glycolate dehydrogenase FAD-binding subunit: DIR46_09475; glycolate dehydrogenase iron-sulfur subunit: DIR46_09470.
- Hydrogen peroxide <=> Oxygen. 2 Hydrogen peroxide <=> Oxygen + 2 H2O (R00009, EC 1.11.1.6). Catalysed by catalase: DIR46_02770, DIR46_17910, DIR46_19665, DIR46_24905.
- Glyoxylate + L-Glutamate <=> 2-Oxoglutarate + Glycine. Glycine + 2-Oxoglutarate <=> Glyoxylate + L-Glutamate (R00372, EC 2.6.1.-). Catalysed by 2-aminoadipate transaminase: DIR46_22040.
- Glycine <=> L-Serine. 5,10-Methylenetetrahydrofolate + Glycine + H2O <=> Tetrahydrofolate + L-Serine (R00945, EC 2.1.2.1). Catalysed by glycine hydroxymethyltransferase: glyA (DIR46_04990).
- Hydroxypyruvate <=> D-Glycerate. D-Glycerate + NAD+ <=> Hydroxypyruvate + NADH + H+ (R01388, EC 1.1.1.29, 1.1.1.81). Catalysed by glycerate dehydrogenase: DIR46_02785; glyoxylate/hydroxypyruvate reductase: DIR46_14065.
- Hydroxypyruvate <=> D-Glycerate. D-Glycerate + NADP+ <=> Hydroxypyruvate + NADPH + H+ (R01392, EC 1.1.1.79, 1.1.1.81). Catalysed by glyoxylate/hydroxypyruvate reductase: DIR46_14065.
- Glycine <=> Ammonia. Glycine + Tetrahydrofolate + NAD+ <=> 5,10-Methylenetetrahydrofolate + Ammonia + CO2 + NADH + H+ (R01221, EC 1.4.1.27). Catalysed by glycine cleavage system P protein (glycine dehydrogenase): gcvP (DIR46_24210); dihydrolipoyl dehydrogenase: lpdA (DIR46_00440), DIR46_14475, lpdA (DIR46_18630), lpdA (DIR46_20860), lpdA (DIR46_25620); glycine cleavage system T protein (aminomethyltransferase): gcvT (DIR46_24220); glycine cleavage system H protein: DIR46_00710.
- Demethylmenaquinol <=> Menaquinol. Demethylmenaquinol + S-Adenosyl-L-methionine <=> Menaquinol + S-Adenosyl-L-homocysteine (R09736, EC 2.1.1.163). Catalysed by demethylmenaquinone methyltransferase / 2-methoxy-6-polyprenyl-1,4-benzoquinol methylase: DIR46_11395.
- D-Fructose 6-phosphate <=> D-Mannose 6-phosphate. D-Mannose 6-phosphate <=> D-Fructose 6-phosphate (R00772, EC 5.3.1.8). Catalysed by mannose-1-phosphate guanylyltransferase / mannose-6-phosphate isomerase: DIR46_05635.
- D-Mannose 6-phosphate <=> D-Mannose 1-phosphate (R01818, EC 5.4.2.8). Catalysed by phosphomannomutase / phosphoglucomutase: DIR46_17290.
- D-Mannose 1-phosphate <=> GDP-mannose. GTP + D-Mannose 1-phosphate <=> Diphosphate + GDP-mannose (R00885, EC 2.7.7.13). Catalysed by mannose-1-phosphate guanylyltransferase: DIR46_05640; mannose-1-phosphate guanylyltransferase / mannose-6-phosphate isomerase: DIR46_05635.
- Uroporphyrinogen III <=> Precorrin 2. 2 S-Adenosyl-L-methionine + Uroporphyrinogen III <=> 2 S-Adenosyl-L-homocysteine + Precorrin 2 (R03194, EC 2.1.1.107). Catalysed by uroporphyrin-III C-methyltransferase: cobA (DIR46_05345); uroporphyrin-III C-methyltransferase: DIR46_04390.
- Anthranilate <=> Anthraniloyl-CoA. ATP + Anthranilate + CoA <=> AMP + Diphosphate + Anthraniloyl-CoA (R00982, EC 6.2.1.32). Catalysed by 2-aminobenzoate-CoA ligase: DIR46_05805.
- Anthraniloyl-CoA <=> 2-Methylquinolin-4-ol. Anthraniloyl-CoA + 2 Malonyl-CoA <=> 2-Methylquinolin-4-ol + 3 CO2 + 3 CoA (R12049, EC 2.3.1.-). Catalysed by acyl carrier protein: DIR46_13175, DIR46_22620.
- Indoleglycerol phosphate <=> Indole. Indoleglycerol phosphate <=> Indole + D-Glyceraldehyde 3-phosphate (R02340, EC 4.2.1.20). Catalysed by tryptophan synthase alpha chain: DIR46_20425; tryptophan synthase beta chain: trpB.
- L-Methionine <=> S-Adenosyl-L-methionine. Orthophosphate + Diphosphate + S-Adenosyl-L-methionine <=> ATP + L-Methionine + H2O (R00177, EC 2.5.1.6). Catalysed by S-adenosylmethionine synthetase: DIR46_12525.
- L-Tryptophan <=> 7-Chloro-L-tryptophan. L-Tryptophan + FADH2 + Cl- + Oxygen + H+ <=> 7-Chloro-L-tryptophan + FAD + 2 H2O (R09570, EC 1.14.19.9). Catalysed by tryptophan 7-halogenase: DIR46_12900, DIR46_18415, DIR46_23025.
- Canthaxanthin <=> Phoenicoxanthin. Canthaxanthin + 2 Reduced ferredoxin + H+ + Oxygen <=> Phoenicoxanthin + 2 Oxidized ferredoxin + H2O (R07568, EC 1.14.15.24). Catalysed by beta-carotene 3-hydroxylase: DIR46_08625.
- Phoenicoxanthin <=> Astaxanthin. Phoenicoxanthin + 2 Reduced ferredoxin + H+ + Oxygen <=> Astaxanthin + 2 Oxidized ferredoxin + H2O (R07572, EC 1.14.15.24). Catalysed by beta-carotene 3-hydroxylase: DIR46_08625.
- Prephenate <=> L-Arogenate. Oxaloacetate + L-Arogenate <=> L-Aspartate + Prephenate (R01731, EC 2.6.1.57). Catalysed by aromatic-amino-acid transaminase: DIR46_21040.
- L-Arogenate <=> L-Phenylalanine. L-Arogenate <=> L-Phenylalanine + H2O + CO2 (R00691, EC 4.2.1.51). Catalysed by chorismate mutase / prephenate dehydratase: DIR46_06170.
- L-Glutamate + L-Cysteine => gamma-L-Glutamyl-L-cysteine. ATP + L-Glutamate + L-Cysteine <=> ADP + Orthophosphate + gamma-L-Glutamyl-L-cysteine (R00894, EC 6.3.2.2). Catalysed by glutamate---cysteine ligase: gshA (DIR46_10100), DIR46_13350.
- L-Histidine => Hercynine. L-Histidine + 3 S-Adenosyl-L-methionine + H+ <=> Hercynine + 3 S-Adenosyl-L-homocysteine (R01169, EC 2.1.1.44). Catalysed by L-histidine Nalpha-methyltransferase: egtD (DIR46_03870).
- trans,trans-Farnesyl diphosphate <=> di-trans,poly-cis-Undecaprenyl diphosphate. trans,trans-Farnesyl diphosphate + 8 Isopentenyl diphosphate <=> di-trans,poly-cis-Undecaprenyl diphosphate + 8 Diphosphate (R06447, EC 2.5.1.31). Catalysed by undecaprenyl diphosphate synthase: uppS (DIR46_24420).
- trans,trans-Farnesyl diphosphate <=> all-trans-Octaprenyl diphosphate. trans,trans-Farnesyl diphosphate + 5 Isopentenyl diphosphate <=> all-trans-Octaprenyl diphosphate + 5 Diphosphate (R09248, EC 2.5.1.90). Catalysed by octaprenyl-diphosphate synthase: DIR46_08360.
- S-Farnesyl protein <=> Protein C-terminal S-farnesyl-L-cysteine. S-Farnesyl protein + H2O <=> Protein C-terminal S-farnesyl-L-cysteine + Peptide (R09845, EC 3.4.24.84). Catalysed by STE24 endopeptidase: DIR46_05185.
- Acyl-carrier protein + Malonyl-CoA <=> Malonyl-[acyl-carrier protein]. Malonyl-CoA + Acyl-carrier protein <=> CoA + Malonyl-[acyl-carrier protein] (R01626, EC 2.3.1.39). Catalysed by [acyl-carrier-protein] S-malonyltransferase: DIR46_04275, fabD (DIR46_22610).
- Acetyl-CoA <=> Malonyl-CoA. ATP + Acetyl-CoA + HCO3- <=> ADP + Orthophosphate + Malonyl-CoA (R00742, EC 6.4.1.2). Catalysed by acetyl-CoA carboxylase, biotin carboxylase subunit: accC (DIR46_17135); acetyl-CoA carboxylase carboxyl transferase subunit alpha: DIR46_03405; acetyl-CoA carboxylase carboxyl transferase subunit beta: DIR46_20440; acetyl-CoA carboxylase biotin carboxyl carrier protein: DIR46_17140.
- Acetaldehyde <=> Acetate. Acetaldehyde + NAD+ + H2O <=> Acetate + NADH + H+ (R00710, EC 1.2.1.3). Catalysed by aldehyde dehydrogenase (NAD+): DIR46_08565, DIR46_10390.
- Acetate <=> Acetyl-CoA. ATP + Acetate + CoA <=> AMP + Diphosphate + Acetyl-CoA (R00235, EC 6.2.1.1). Catalysed by acetyl-CoA synthetase: acs (DIR46_07025), DIR46_23600.
- Propanoyl-CoA + Acetyl-CoA <=> 2-Methylacetoacetyl-CoA. Propanoyl-CoA + Acetyl-CoA <=> CoA + 2-Methylacetoacetyl-CoA (R00927, EC 2.3.1.16). Catalysed by acetyl-CoA acyltransferase: DIR46_11320.
- cis-beta-D-Glucosyl-2-hydroxycinnamate <=> cis-2-Hydroxycinnamate. cis-beta-D-Glucosyl-2-hydroxycinnamate + H2O <=> cis-2-Hydroxycinnamate + D-Glucose (R04998, EC 3.2.1.21). Catalysed by beta-glucosidase: DIR46_00795, DIR46_12885; beta-glucosidase: DIR46_12880, DIR46_14750.
- Malonyl-CoA <=> Dodecanoyl-[acyl-carrier protein]. Malonyl-CoA + Acetyl-CoA <=> Dodecanoyl-[acyl-carrier protein] (R11671). Catalysed by 3-oxoacyl-[acyl-carrier protein] reductase: DIR46_01070, DIR46_09125, DIR46_14850, fabG (DIR46_22615); enoyl-[acyl-carrier protein] reductase I: DIR46_04145, DIR46_22195; [acyl-carrier-protein] S-malonyltransferase: DIR46_04275, fabD.
- L-Aspartate <=> Oxaloacetate. L-Aspartate + 2-Oxoglutarate <=> Oxaloacetate + L-Glutamate (R00355, EC 2.6.1.1). Catalysed by aspartate aminotransferase: DIR46_23660.
- Pyruvate <=> Phosphoenolpyruvate. ATP + Pyruvate + H2O <=> AMP + Phosphoenolpyruvate + Orthophosphate (R00199, EC 2.7.9.2). Catalysed by pyruvate, water dikinase: DIR46_24490.
- Pyruvate <=> Phosphoenolpyruvate. ATP + Pyruvate <=> ADP + Phosphoenolpyruvate (R00200, EC 2.7.1.40). Catalysed by pyruvate kinase: pyk (DIR46_16185).
- Pyruvate <=> Acetyl-CoA. Pyruvate + CoA + NAD+ <=> Acetyl-CoA + CO2 + NADH + H+ (R00209, EC 1.2.1.104). Catalysed by pyruvate dehydrogenase E1 component: aceE (DIR46_18620); dihydrolipoyl dehydrogenase: lpdA, DIR46_14475; pyruvate dehydrogenase E2 component (dihydrolipoyllysine-residue acetyltransferase): aceF (DIR46_18625).
- Oxaloacetate <=> Phosphoenolpyruvate. GTP + Oxaloacetate <=> GDP + Phosphoenolpyruvate + CO2 (R00431, EC 4.1.1.32). Catalysed by phosphoenolpyruvate carboxykinase (GTP): DIR46_14590.
- Oxaloacetate <=> Phosphoenolpyruvate. ITP + Oxaloacetate <=> IDP + Phosphoenolpyruvate + CO2 (R00726, EC 4.1.1.32). Catalysed by phosphoenolpyruvate carboxykinase (GTP): DIR46_14590.
- 4-Coumarate <=> 4-Hydroxystyrene. 4-Coumarate <=> 4-Hydroxystyrene + CO2 (R02952, EC 4.1.1.102). Catalysed by flavin prenyltransferase: DIR46_14235.
- L-Tyrosine <=> 3,4-Dihydroxy-L-phenylalanine. L-Tyrosine + Oxygen <=> 3,4-Dihydroxy-L-phenylalanine + H2O (R00731, EC 1.14.18.1). Catalysed by tyrosinase: DIR46_12795.
- L-Tyrosine <=> 3-(4-Hydroxyphenyl)pyruvate. L-Tyrosine + 2-Oxoglutarate <=> 3-(4-Hydroxyphenyl)pyruvate + L-Glutamate (R00734, EC 2.6.1.1, 2.6.1.57, 2.6.1.9). Catalysed by aspartate aminotransferase: DIR46_23660; histidinol-phosphate aminotransferase: DIR46_06165, DIR46_14380; aromatic-amino-acid transaminase: DIR46_21040.
- Tyramine <=> Dopamine. Tyramine + Oxygen + NADH + H+ <=> Dopamine + NAD+ + H2O (R02383, EC 1.14.18.1). Catalysed by tyrosinase: DIR46_12795.
- all-trans-Neurosporene <=> beta-Zeacarotene (R04801, EC 5.5.1.19). Catalysed by lycopene beta-cyclase: crtY.
- Dimethylallyl diphosphate <=> tRNA containing 6-isopentenyladenosine. Dimethylallyl diphosphate + tRNA adenine <=> Diphosphate + tRNA containing 6-isopentenyladenosine (R01122, EC 2.5.1.75). Catalysed by tRNA dimethylallyltransferase: DIR46_17440.
- Dimethylallyl diphosphate <=> 1-Hydroxy-2-methyl-2-butenyl 4-diphosphate. Dimethylallyl diphosphate + 2 Oxidized ferredoxin + H2O <=> 1-Hydroxy-2-methyl-2-butenyl 4-diphosphate + 2 Reduced ferredoxin + 2 H+ (R08210, EC 1.17.7.4). Catalysed by 4-hydroxy-3-methylbut-2-en-1-yl diphosphate reductase: DIR46_18855.
- Menaquinone <=> Menaquinol. Menaquinone + H+ + NADH <=> Menaquinol + NAD+ (R02964, EC 1.6.5.2). Catalysed by NAD(P)H dehydrogenase (quinone): DIR46_01465.
- Phylloquinol <=> Phylloquinone. Phylloquinone + NADH + H+ <=> Phylloquinol + NAD+ (R03816, EC 1.6.5.2). Catalysed by NAD(P)H dehydrogenase (quinone): DIR46_01465.
- Diacetyl <=> (S)-Acetoin. Diacetyl + NADH + H+ <=> (S)-Acetoin + NAD+ (R09078, EC 1.1.1.304). Catalysed by meso-butanediol dehydrogenase / (S,S)-butanediol dehydrogenase / diacetyl reductase: DIR46_04435.
- L-Valine <=> 3-Methyl-2-oxobutanoic acid. L-Valine + Pyruvate <=> 3-Methyl-2-oxobutanoic acid + L-Alanine (R01215, EC 2.6.1.66). Catalysed by alanine-synthesizing transaminase: DIR46_20560.
- 2-Oxoglutarate <=> Succinyl-CoA. 2-Oxoglutarate + CoA + NAD+ <=> Succinyl-CoA + CO2 + NADH + H+ (R08549, EC 1.2.1.105). Catalysed by 2-oxoglutarate dehydrogenase E1 component: sucA (DIR46_20845); dihydrolipoyl dehydrogenase: lpdA, DIR46_14475; 2-oxoglutarate dehydrogenase E2 component (dihydrolipoamide succinyltransferase): DIR46_20850.
- L-Glutamate <=> 2-Oxoglutarate. 2 L-Glutamate + NADP+ <=> L-Glutamine + 2-Oxoglutarate + NADPH + H+ (R00114, EC 1.4.1.13). Catalysed by glutamate synthase (NADPH) large chain: DIR46_14290; glutamate synthase (NADPH) small chain: gltD (DIR46_14295).
- L-Glutamate <=> L-Glutamyl 5-phosphate. ATP + L-Glutamate <=> ADP + L-Glutamyl 5-phosphate (R00239, EC 2.7.2.11). Catalysed by glutamate 5-kinase: DIR46_08335.
- L-Glutamate <=> N-Acetyl-L-glutamate. Acetyl-CoA + L-Glutamate <=> CoA + N-Acetyl-L-glutamate (R00259, EC 2.3.1.1). Catalysed by glutamate N-acetyltransferase / amino-acid N-acetyltransferase: argJ (DIR46_08870); amino-acid N-acetyltransferase: DIR46_19795.
- N-Acetyl-L-glutamate <=> N-Acetyl-L-glutamate 5-phosphate. ATP + N-Acetyl-L-glutamate <=> ADP + N-Acetyl-L-glutamate 5-phosphate (R02649, EC 2.7.2.8). Catalysed by acetylglutamate kinase: argB (DIR46_13495).
- Uroporphyrinogen I <=> Coproporphyrinogen I. Uroporphyrinogen I <=> Coproporphyrinogen I + 4 CO2 (R04972, EC 4.1.1.37). Catalysed by uroporphyrinogen decarboxylase: DIR46_14455.
- Heme <=> Heme O. Heme + H2O + trans,trans-Farnesyl diphosphate <=> Heme O + Diphosphate (R07411, EC 2.5.1.141). Catalysed by heme o synthase: DIR46_00665, DIR46_09210.
- Heme O <=> Heme A. Heme O + H2O + 2 Acceptor <=> Heme A + 2 Reduced acceptor (R07412, EC 1.17.99.9). Catalysed by heme a synthase: DIR46_09215.
- 3-Phospho-D-glycerate <=> 3-Phospho-D-glyceroyl phosphate. ATP + 3-Phospho-D-glycerate <=> ADP + 3-Phospho-D-glyceroyl phosphate (R01512, EC 2.7.2.3). Catalysed by phosphoglycerate kinase: pgk (DIR46_16180).
- L-Serine <=> Pyruvate. L-Serine <=> Pyruvate + Ammonia (R00220, EC 4.3.1.17, 4.3.1.19). Catalysed by L-serine dehydratase: DIR46_01270; threonine dehydratase: ilvA (DIR46_11475).
- O-Phospho-L-serine <=> 3-Phosphonooxypyruvate. O-Phospho-L-serine + 2-Oxoglutarate <=> 3-Phosphonooxypyruvate + L-Glutamate (R04173, EC 2.6.1.52). Catalysed by phosphoserine aminotransferase: DIR46_06175.
- L-Serine <=> L-Cysteine. L-Serine + Hydrogen sulfide <=> L-Cysteine + H2O (R00891, EC 4.2.1.22). Catalysed by cystathionine beta-synthase: DIR46_05445, DIR46_24895.
- L-Serine <=> L-Cystathionine. L-Serine + L-Homocysteine <=> L-Cystathionine + H2O (R01290, EC 4.2.1.22). Catalysed by cystathionine beta-synthase: DIR46_05445, DIR46_24895.
- L-Cystathionine <=> L-Cysteine. L-Cystathionine + H2O <=> L-Cysteine + Ammonia + 2-Oxobutanoate (R01001, EC 4.4.1.1). Catalysed by cystathionine gamma-lyase: DIR46_05450.
- L-Cystathionine <=> L-Homocysteine. L-Cystathionine + H2O <=> L-Homocysteine + Ammonia + Pyruvate (R01286, EC 4.4.1.13). Catalysed by cysteine-S-conjugate beta-lyase: DIR46_01930.
- L-Homocysteine <=> L-Methionine. 5-Methyltetrahydrofolate + L-Homocysteine <=> Tetrahydrofolate + L-Methionine (R00946, EC 2.1.1.13). Catalysed by 5-methyltetrahydrofolate--homocysteine methyltransferase: DIR46_09910.
- 2-(2'-Methylthio)ethylmalic acid <=> 3-(2'-Methylthio)ethylmalic acid (R08620, EC 4.2.1.170). Catalysed by 3-isopropylmalate/(R)-2-methylmalate dehydratase large subunit: leuC.
- 2-Oxo-5-methylthiopentanoic acid <=> Homomethionine. 2-Oxo-5-methylthiopentanoic acid + L-Amino acid <=> Homomethionine + 2-Oxo acid (R08622, EC 2.6.1.-). Catalysed by branched-chain amino acid aminotransferase: DIR46_04695.
- L-Homocysteine <=> L-Methionine. 5-Methyltetrahydropteroyltri-L-glutamate + L-Homocysteine <=> Tetrahydropteroyltri-L-glutamate + L-Methionine (R04405, EC 2.1.1.14). Catalysed by 5-methyltetrahydropteroyltriglutamate--homocysteine methyltransferase: DIR46_12025.
- D-Glycerate <=> 2-Phospho-D-glycerate. D-Glycerate + ATP <=> 2-Phospho-D-glycerate + ADP (R08572, EC 2.7.1.165). Catalysed by glycerate 2-kinase: DIR46_23130.
- 2-Phospho-D-glycerate <=> Phosphoenolpyruvate. 2-Phospho-D-glycerate <=> Phosphoenolpyruvate + H2O (R00658, EC 4.2.1.11). Catalysed by enolase 1/2/3: DIR46_20065.
- 2-Phospho-D-glycerate <=> 3-Phospho-D-glycerate (R01518, EC 5.4.2.11). Catalysed by 2,3-bisphosphoglycerate-dependent phosphoglycerate mutase: DIR46_12680; 2,3-bisphosphoglycerate-dependent phosphoglycerate mutase: DIR46_09765.
- Ammonia <=> L-Glutamine. L-Glutamine + H2O <=> L-Glutamate + Ammonia (R00256, EC 6.3.5.5). Catalysed by carbamoyl-phosphate synthase large subunit: carB; carbamoyl-phosphate synthase small subunit: DIR46_03675.
- L-Proline <=> (S)-1-Pyrroline-5-carboxylate. L-Proline + NAD+ <=> (S)-1-Pyrroline-5-carboxylate + NADH + H+ (R01248, EC 1.5.1.2). Catalysed by pyrroline-5-carboxylate reductase: DIR46_09415.
- L-Proline <=> (S)-1-Pyrroline-5-carboxylate. L-Proline + NADP+ <=> (S)-1-Pyrroline-5-carboxylate + NADPH + H+ (R01251, EC 1.5.1.2). Catalysed by pyrroline-5-carboxylate reductase: DIR46_09415.
- L-Proline <=> (S)-1-Pyrroline-5-carboxylate. L-Proline + Quinone <=> (S)-1-Pyrroline-5-carboxylate + Hydroquinone (R01253, EC 1.5.5.2). Catalysed by RHH-type transcriptional regulator, proline utilization regulon repressor / proline dehydrogenase / delta 1-pyrroline-5-carboxylate dehydrogenase: putA (DIR46_13635).
- ATP + Glycerol <=> ADP + sn-Glycerol 3-phosphate (R00847, EC 2.7.1.30). Catalysed by glycerol kinase: glpK (DIR46_09055).
- Links D-Glyceraldehyde and D-Glycerate. D-Glyceraldehyde + NAD+ + H2O <=> D-Glycerate + NADH + H+ (R01752, EC 1.2.1.3). Catalysed by aldehyde dehydrogenase (NAD+): DIR46_08565, DIR46_10390.
- CDP-diacylglycerol <=> Phosphatidylserine. CDP-diacylglycerol + L-Serine <=> CMP + Phosphatidylserine (R01800, EC 2.7.8.8). Catalysed by CDP-diacylglycerol---serine O-phosphatidyltransferase: pssA (DIR46_14995), pssA (DIR46_21355).
- Phosphatidylserine <=> Phosphatidylethanolamine. Phosphatidylserine <=> Phosphatidylethanolamine + CO2 (R02055, EC 4.1.1.65). Catalysed by phosphatidylserine decarboxylase: psd (DIR46_02675), DIR46_05985.
- Phosphatidate <=> CDP-diacylglycerol. CTP + Phosphatidate <=> Diphosphate + CDP-diacylglycerol (R01799, EC 2.7.7.41). Catalysed by phosphatidate cytidylyltransferase: DIR46_24425.
- Phosphatidate <=> 1-Acyl-sn-glycerol 3-phosphate. Phosphatidate + CoA <=> 1-Acyl-sn-glycerol 3-phosphate + Acyl-CoA (R02241, EC 2.3.1.51). Catalysed by 1-acyl-sn-glycerol-3-phosphate acyltransferase: DIR46_17270, DIR46_17315.
- Phosphatidylcholine <=> 1,2-Diacyl-sn-glycerol. Phosphatidylcholine + H2O <=> 1,2-Diacyl-sn-glycerol + Choline phosphate (R01312, EC 3.1.4.3). Catalysed by phospholipase C: DIR46_00730, DIR46_02575.
- 1,2-Diacyl-sn-glycerol <=> Phosphatidate. ATP + 1,2-Diacyl-sn-glycerol <=> ADP + Phosphatidate (R02240, EC 2.7.1.107). Catalysed by diacylglycerol kinase (ATP): DIR46_18905, DIR46_26055.

Name of this pathway: Biosynthesis of secondary metabolites - Massilia oculi
KEGG pathway mtim01110
